# Cardiolipin Biosynthesis CL(18:0/22:6(4Z,7Z,10Z,13Z,16Z,19Z)/18:1(11Z)/22:6(4Z,7Z,10Z,13Z,16Z,19Z)) (SMP0028387, PW029264)

Organism: Homo sapiens
Category: Metabolic

## Summary
Cardiolipin (CL) is an important component of the inner mitochondrial membrane where it constitutes about 20% of the total lipid composition. It is essential for the optimal function of numerous enzymes that are involved in mitochondrial energy metabolism. (Wikipedia) Cardiolipin biosynthesis occurs mainly in the mitochondria, but there also exists an alternative synthesis route for CDP-diacylglycerol that takes place in the endoplasmic reticulum. This second route may supplement this pathway. All membrane-localized enzymes are coloured dark green in the image. First, dihydroxyacetone phosphate (or glycerone phosphate) from glycolysis is used by the cytosolic enzyme glycerol-3-phosphate dehydrogenase [NAD(+)] to synthesize sn-glycerol 3-phosphate. Second, the mitochondrial outer membrane enzyme glycerol-3-phosphate acyltransferase esterifies an acyl-group to the sn-1 position of sn-glycerol 3-phosphate to form 1-acyl-sn-glycerol 3-phosphate (lysophosphatidic acid or LPA). Third, the enzyme 1-acyl-sn-glycerol-3-phosphate acyltransferase converts LPA into phosphatidic acid (PA or 1,2-diacyl-sn-glycerol 3-phosphate) by esterifying an acyl-group to the sn-2 position of the glycerol backbone. PA is then transferred to the inner mitochondrial membrane to continue cardiolipin synthesis. Fourth, magnesium-dependent phosphatidate cytidylyltransferase catalyzes the conversion of PA into CDP-diacylglycerol. Fifth, CDP-diacylglycerol--glycerol-3-phosphate 3-phosphatidyltransferase synthesizes phosphatidylglycerophosphate (PGP). Sixth, phosphatidylglycerophosphatase and protein-tyrosine phosphatase dephosphorylates PGP to form phosphatidylglycerol (PG). Last, cardiolipin synthase catalyzes the synthesis of cardiolipin by transferring a phosphatidyl group from a second CDP-diacylglycerol to PG. It requires a divalent metal cation cofactor.

## Reactions
1. NADH + Dihydroxyacetone phosphate + Hydrogen Ion => NAD + Glycerol 3-phosphate; enzyme: Glycerol-3-phosphate dehydrogenase [NAD(+)], cytoplasmic (GPD1)
2. Stearoyl-CoA + Glycerol 3-phosphate => Coenzyme A + LPA(18:0/0:0); enzyme: Glycerol-3-phosphate acyltransferase 1, mitochondrial (GPAM)
3. Docosahexaenoyl-CoA + LPA(18:0/0:0) => Coenzyme A + PA(18:0/22:6(4Z,7Z,10Z,13Z,16Z,19Z)); enzyme: 1-acyl-sn-glycerol-3-phosphate acyltransferase epsilon (AGPAT5)
4. Cytidine triphosphate + PA(18:0/22:6(4Z,7Z,10Z,13Z,16Z,19Z)) => CDP-DG(18:0/22:6(4Z,7Z,10Z,13Z,16Z,19Z)) + Pyrophosphate; enzyme: Phosphatidate cytidylyltransferase 2 (CDS2); EC 2.7.7.41
5. CDP-DG(18:0/22:6(4Z,7Z,10Z,13Z,16Z,19Z)) + Glycerol 3-phosphate => Cytidine monophosphate + PGP(18:0/22:6(4Z,7Z,10Z,13Z,16Z,19Z)); enzyme: CDP-diacylglycerol--glycerol-3-phosphate 3-phosphatidyltransferase, mitochondrial (PGS1); EC 2.7.8.5
6. Water + PGP(18:0/22:6(4Z,7Z,10Z,13Z,16Z,19Z)) => PG(18:0/22:6(4Z,7Z,10Z,13Z,16Z,19Z)) + Phosphate; enzyme: Phosphatidylglycerophosphatase and protein-tyrosine phosphatase 1 (PTPMT1)
7. PG(18:0/22:6(4Z,7Z,10Z,13Z,16Z,19Z)) + CDP-DG(18:1(11Z)/22:6(4Z,7Z,10Z,13Z,16Z,19Z)) => Cytidine monophosphate + CL(18:0/22:6(4Z,7Z,10Z,13Z,16Z,19Z)/18:1(11Z)/22:6(4Z,7Z,10Z,13Z,16Z,19Z)); enzyme: Cardiolipin synthase (CRLS1)

## Linked pathways
Glycolysis via Dihydroxyacetone phosphate

## Proteins
Phosphatidate cytidylyltransferase 2 (CDS2, O95674); Cardiolipin synthase (CRLS1, Q9UJA2); CDP-diacylglycerol--glycerol-3-phosphate 3-phosphatidyltransferase, mitochondrial (PGS1, Q32NB8); Glycerol-3-phosphate acyltransferase 1, mitochondrial (GPAM, Q9HCL2); Glycerol-3-phosphate dehydrogenase [NAD(+)], cytoplasmic (GPD1, P21695); Phosphatidylglycerophosphatase and protein-tyrosine phosphatase 1 (PTPMT1, Q8WUK0); 1-acyl-sn-glycerol-3-phosphate acyltransferase epsilon (AGPAT5, Q9NUQ2)

## Metabolites
CDP-DG(18:0/22:6(4Z,7Z,10Z,13Z,16Z,19Z)); CDP-DG(18:1(11Z)/22:6(4Z,7Z,10Z,13Z,16Z,19Z)); CL(18:0/22:6(4Z,7Z,10Z,13Z,16Z,19Z)/18:1(11Z)/22:6(4Z,7Z,10Z,13Z,16Z,19Z)); Coenzyme A; Cytidine monophosphate; Cytidine triphosphate; Dihydroxyacetone phosphate; Docosahexaenoyl-CoA; Glycerol 3-phosphate; Hydrogen Ion; LPA(18:0/0:0); NAD; NADH; PA(18:0/22:6(4Z,7Z,10Z,13Z,16Z,19Z)); PG(18:0/22:6(4Z,7Z,10Z,13Z,16Z,19Z)); PGP(18:0/22:6(4Z,7Z,10Z,13Z,16Z,19Z)); Phosphate; Pyrophosphate; Stearoyl-CoA; Water

## References
PMID 16678169, PMID 21173190, PMID 22409430, PMID 18238778, PMID 16460752, PMID 24549054, PMID 7772607, PMID 14702039, PMID 17974005